A KEGG organism pathway
Organism: Colletotrichum higginsianum (Eukaryotes > Fungi > Ascomycetes > Sordariomycetes)
The steps and any description are KEGG's general ones. This genome's genes are matched to them by orthology.
Only part of this genome's gene assignments is listed here. (part 1 of 11)

## Reaction sequence 1
Step 1: Acetyl-[acyl-carrier protein] + Malonyl-[acyl-carrier protein] <=> Acetoacetyl-[acp]. Acetyl-[acyl-carrier protein] + Malonyl-[acyl-carrier protein] <=> Acetoacetyl-[acp] + CO2 + Acyl-carrier protein (R04355, EC 2.3.1.179, 2.3.1.86). Catalysed by fatty acid synthase subunit alpha, fungi type: CH63R_09523, CH63R_09765, CH63R_13996; 3-oxoacyl-[acyl-carrier-protein] synthase II: CH63R_02710.
Step 2: Acetoacetyl-[acp] <=> (3R)-3-Hydroxybutanoyl-[acyl-carrier protein]. (3R)-3-Hydroxybutanoyl-[acyl-carrier protein] + NADP+ <=> Acetoacetyl-[acp] + NADPH + H+ (R04533, EC 1.1.1.100, 2.3.1.86). Catalysed by 3-oxoacyl-[acyl-carrier protein] reductase: CH63R_05358, CH63R_08913, CH63R_10424, CH63R_11413, CH63R_12514, CH63R_13056; fatty acid synthase subunit alpha, fungi type: CH63R_09523, CH63R_09765, CH63R_13996.
Step 3: (3R)-3-Hydroxybutanoyl-[acyl-carrier protein] <=> But-2-enoyl-[acyl-carrier protein]. (3R)-3-Hydroxybutanoyl-[acyl-carrier protein] <=> But-2-enoyl-[acyl-carrier protein] + H2O (R04428, EC 2.3.1.86). Catalysed by fatty acid synthase subunit beta, fungi type: CH63R_09768, CH63R_13998.
Step 4: But-2-enoyl-[acyl-carrier protein] <=> Butyryl-[acp]. Butyryl-[acp] + NADP+ <=> But-2-enoyl-[acyl-carrier protein] + NADPH + H+ (R04430, EC 2.3.1.86, 1.3.1.-). Catalysed by fatty acid synthase subunit beta, fungi type: CH63R_09768, CH63R_13998; mitochondrial enoyl-[acyl-carrier protein] reductase / trans-2-enoyl-CoA reductase: CH63R_07598.
Step 5: Butyryl-[acp] + Malonyl-[acyl-carrier protein] <=> 3-Oxohexanoyl-[acp]. Butyryl-[acp] + Malonyl-[acyl-carrier protein] <=> 3-Oxohexanoyl-[acp] + CO2 + Acyl-carrier protein (R04952, EC 2.3.1.179, 2.3.1.86). Catalysed by fatty acid synthase subunit alpha, fungi type: CH63R_09523, CH63R_09765, CH63R_13996; 3-oxoacyl-[acyl-carrier-protein] synthase II: CH63R_02710.
Step 6: 3-Oxohexanoyl-[acp] <=> (3R)-3-Hydroxyhexanoyl-[acyl-carrier protein]. (3R)-3-Hydroxyhexanoyl-[acyl-carrier protein] + NADP+ <=> 3-Oxohexanoyl-[acp] + NADPH + H+ (R04953, EC 1.1.1.100, 2.3.1.86). Catalysed by 3-oxoacyl-[acyl-carrier protein] reductase: CH63R_05358, CH63R_08913, CH63R_10424, CH63R_11413, CH63R_12514, CH63R_13056; fatty acid synthase subunit alpha, fungi type: CH63R_09523, CH63R_09765, CH63R_13996.
Step 7: (3R)-3-Hydroxyhexanoyl-[acyl-carrier protein] <=> trans-Hex-2-enoyl-[acp]. (3R)-3-Hydroxyhexanoyl-[acyl-carrier protein] <=> trans-Hex-2-enoyl-[acp] + H2O (R04954, EC 2.3.1.86). Catalysed by fatty acid synthase subunit beta, fungi type: CH63R_09768, CH63R_13998.
Step 8: trans-Hex-2-enoyl-[acp] <=> Hexanoyl-[acp]. Hexanoyl-[acp] + NADP+ <=> trans-Hex-2-enoyl-[acp] + NADPH + H+ (R04956, EC 2.3.1.86, 1.3.1.-). Catalysed by fatty acid synthase subunit beta, fungi type: CH63R_09768, CH63R_13998; mitochondrial enoyl-[acyl-carrier protein] reductase / trans-2-enoyl-CoA reductase: CH63R_07598.
Step 9: Hexanoyl-[acp] + Malonyl-[acyl-carrier protein] <=> 3-Oxooctanoyl-[acp]. Hexanoyl-[acp] + Malonyl-[acyl-carrier protein] <=> 3-Oxooctanoyl-[acp] + CO2 + Acyl-carrier protein (R04957, EC 2.3.1.179, 2.3.1.86). Catalysed by fatty acid synthase subunit alpha, fungi type: CH63R_09523, CH63R_09765, CH63R_13996; 3-oxoacyl-[acyl-carrier-protein] synthase II: CH63R_02710.
Step 10: 3-Oxooctanoyl-[acp] <=> (3R)-3-Hydroxyoctanoyl-[acyl-carrier protein]. (3R)-3-Hydroxyoctanoyl-[acyl-carrier protein] + NADP+ <=> 3-Oxooctanoyl-[acp] + NADPH + H+ (R04536, EC 1.1.1.100, 2.3.1.86). Catalysed by 3-oxoacyl-[acyl-carrier protein] reductase: CH63R_05358, CH63R_08913, CH63R_10424, CH63R_11413, CH63R_12514, CH63R_13056; fatty acid synthase subunit alpha, fungi type: CH63R_09523, CH63R_09765, CH63R_13996.
Step 11: (3R)-3-Hydroxyoctanoyl-[acyl-carrier protein] <=> trans-Oct-2-enoyl-[acp]. (3R)-3-Hydroxyoctanoyl-[acyl-carrier protein] <=> trans-Oct-2-enoyl-[acp] + H2O (R04537, EC 2.3.1.86). Catalysed by fatty acid synthase subunit beta, fungi type: CH63R_09768, CH63R_13998.
Step 12: trans-Oct-2-enoyl-[acp] <=> Octanoyl-[acp]. Octanoyl-[acp] + NADP+ <=> trans-Oct-2-enoyl-[acp] + NADPH + H+ (R04959, EC 2.3.1.86, 1.3.1.-). Catalysed by fatty acid synthase subunit beta, fungi type: CH63R_09768, CH63R_13998; mitochondrial enoyl-[acyl-carrier protein] reductase / trans-2-enoyl-CoA reductase: CH63R_07598.
Step 13: Octanoyl-[acp] + Malonyl-[acyl-carrier protein] <=> 3-Oxodecanoyl-[acp]. Octanoyl-[acp] + Malonyl-[acyl-carrier protein] <=> 3-Oxodecanoyl-[acp] + CO2 + Acyl-carrier protein (R04960, EC 2.3.1.179, 2.3.1.86). Catalysed by fatty acid synthase subunit alpha, fungi type: CH63R_09523, CH63R_09765, CH63R_13996; 3-oxoacyl-[acyl-carrier-protein] synthase II: CH63R_02710.
Step 14: 3-Oxodecanoyl-[acp] <=> (3R)-3-Hydroxydecanoyl-[acyl-carrier protein]. (3R)-3-Hydroxydecanoyl-[acyl-carrier protein] + NADP+ <=> 3-Oxodecanoyl-[acp] + NADPH (R04534, EC 1.1.1.100, 2.3.1.86). Catalysed by 3-oxoacyl-[acyl-carrier protein] reductase: CH63R_05358, CH63R_08913, CH63R_10424, CH63R_11413, CH63R_12514, CH63R_13056; fatty acid synthase subunit alpha, fungi type: CH63R_09523, CH63R_09765, CH63R_13996.
Step 15: (3R)-3-Hydroxydecanoyl-[acyl-carrier protein] <=> trans-Dec-2-enoyl-[acp]. (3R)-3-Hydroxydecanoyl-[acyl-carrier protein] <=> trans-Dec-2-enoyl-[acp] + H2O (R04535, EC 2.3.1.86). Catalysed by fatty acid synthase subunit beta, fungi type: CH63R_09768, CH63R_13998.
Step 16: trans-Dec-2-enoyl-[acp] <=> Decanoyl-[acp]. Decanoyl-[acp] + NADP+ <=> trans-Dec-2-enoyl-[acp] + NADPH + H+ (R04962, EC 2.3.1.86, 1.3.1.-). Catalysed by fatty acid synthase subunit beta, fungi type: CH63R_09768, CH63R_13998; mitochondrial enoyl-[acyl-carrier protein] reductase / trans-2-enoyl-CoA reductase: CH63R_07598.
Step 17: Decanoyl-[acp] + Malonyl-[acyl-carrier protein] <=> 3-Oxododecanoyl-[acp]. Decanoyl-[acp] + Malonyl-[acyl-carrier protein] <=> 3-Oxododecanoyl-[acp] + CO2 + Acyl-carrier protein (R04963, EC 2.3.1.179, 2.3.1.86). Catalysed by fatty acid synthase subunit alpha, fungi type: CH63R_09523, CH63R_09765, CH63R_13996; 3-oxoacyl-[acyl-carrier-protein] synthase II: CH63R_02710.
Step 18: 3-Oxododecanoyl-[acp] <=> (3R)-3-Hydroxydodecanoyl-[acyl-carrier protein]. (3R)-3-Hydroxydodecanoyl-[acyl-carrier protein] + NADP+ <=> 3-Oxododecanoyl-[acp] + NADPH + H+ (R04964, EC 1.1.1.100, 2.3.1.86). Catalysed by 3-oxoacyl-[acyl-carrier protein] reductase: CH63R_05358, CH63R_08913, CH63R_10424, CH63R_11413, CH63R_12514, CH63R_13056; fatty acid synthase subunit alpha, fungi type: CH63R_09523, CH63R_09765, CH63R_13996.
Step 19: (3R)-3-Hydroxydodecanoyl-[acyl-carrier protein] <=> trans-Dodec-2-enoyl-[acp]. (3R)-3-Hydroxydodecanoyl-[acyl-carrier protein] <=> trans-Dodec-2-enoyl-[acp] + H2O (R04965, EC 2.3.1.86). Catalysed by fatty acid synthase subunit beta, fungi type: CH63R_09768, CH63R_13998.
Step 20: trans-Dodec-2-enoyl-[acp] <=> Dodecanoyl-[acyl-carrier protein]. Dodecanoyl-[acyl-carrier protein] + NADP+ <=> trans-Dodec-2-enoyl-[acp] + NADPH + H+ (R04725, EC 2.3.1.86, 1.3.1.-). Catalysed by fatty acid synthase subunit beta, fungi type: CH63R_09768, CH63R_13998; mitochondrial enoyl-[acyl-carrier protein] reductase / trans-2-enoyl-CoA reductase: CH63R_07598.
Step 21: Dodecanoyl-[acyl-carrier protein] + Malonyl-[acyl-carrier protein] <=> 3-Oxotetradecanoyl-[acp]. Dodecanoyl-[acyl-carrier protein] + Malonyl-[acyl-carrier protein] <=> 3-Oxotetradecanoyl-[acp] + CO2 + Acyl-carrier protein (R04726, EC 2.3.1.179, 2.3.1.86). Catalysed by fatty acid synthase subunit alpha, fungi type: CH63R_09523, CH63R_09765, CH63R_13996; 3-oxoacyl-[acyl-carrier-protein] synthase II: CH63R_02710.
Step 22: 3-Oxotetradecanoyl-[acp] <=> (3R)-3-Hydroxytetradecanoyl-[acyl-carrier protein]. (3R)-3-Hydroxytetradecanoyl-[acyl-carrier protein] + NADP+ <=> 3-Oxotetradecanoyl-[acp] + NADPH + H+ (R04566, EC 1.1.1.100, 2.3.1.86). Catalysed by 3-oxoacyl-[acyl-carrier protein] reductase: CH63R_05358, CH63R_08913, CH63R_10424, CH63R_11413, CH63R_12514, CH63R_13056; fatty acid synthase subunit alpha, fungi type: CH63R_09523, CH63R_09765, CH63R_13996.
Step 23: (3R)-3-Hydroxytetradecanoyl-[acyl-carrier protein] <=> trans-Tetradec-2-enoyl-[acp]. (3R)-3-Hydroxytetradecanoyl-[acyl-carrier protein] <=> trans-Tetradec-2-enoyl-[acp] + H2O (R04568, EC 2.3.1.86). Catalysed by fatty acid synthase subunit beta, fungi type: CH63R_09768, CH63R_13998.
Step 24: trans-Tetradec-2-enoyl-[acp] <=> Tetradecanoyl-[acp]. Tetradecanoyl-[acp] + NADP+ <=> trans-Tetradec-2-enoyl-[acp] + NADPH + H+ (R04967, EC 2.3.1.86, 1.3.1.-). Catalysed by fatty acid synthase subunit beta, fungi type: CH63R_09768, CH63R_13998; mitochondrial enoyl-[acyl-carrier protein] reductase / trans-2-enoyl-CoA reductase: CH63R_07598.
Step 25: Tetradecanoyl-[acp] + Malonyl-[acyl-carrier protein] <=> 3-Oxohexadecanoyl-[acp]. Tetradecanoyl-[acp] + Malonyl-[acyl-carrier protein] <=> 3-Oxohexadecanoyl-[acp] + CO2 + Acyl-carrier protein (R04968, EC 2.3.1.179, 2.3.1.86). Catalysed by fatty acid synthase subunit alpha, fungi type: CH63R_09523, CH63R_09765, CH63R_13996; 3-oxoacyl-[acyl-carrier-protein] synthase II: CH63R_02710.
Step 26: 3-Oxohexadecanoyl-[acp] <=> (3R)-3-Hydroxypalmitoyl-[acyl-carrier protein]. (3R)-3-Hydroxypalmitoyl-[acyl-carrier protein] + NADP+ <=> 3-Oxohexadecanoyl-[acp] + NADPH + H+ (R04543, EC 1.1.1.100, 2.3.1.86). Catalysed by 3-oxoacyl-[acyl-carrier protein] reductase: CH63R_05358, CH63R_08913, CH63R_10424, CH63R_11413, CH63R_12514, CH63R_13056; fatty acid synthase subunit alpha, fungi type: CH63R_09523, CH63R_09765, CH63R_13996.
Step 27: (3R)-3-Hydroxypalmitoyl-[acyl-carrier protein] <=> trans-Hexadec-2-enoyl-[acp]. (3R)-3-Hydroxypalmitoyl-[acyl-carrier protein] <=> trans-Hexadec-2-enoyl-[acp] + H2O (R04544, EC 2.3.1.86). Catalysed by fatty acid synthase subunit beta, fungi type: CH63R_09768, CH63R_13998.
Step 28: trans-Hexadec-2-enoyl-[acp] <=> Hexadecanoyl-[acp]. Hexadecanoyl-[acp] + NADP+ <=> trans-Hexadec-2-enoyl-[acp] + NADPH + H+ (R04970, EC 2.3.1.86, 1.3.1.-). Catalysed by fatty acid synthase subunit beta, fungi type: CH63R_09768, CH63R_13998; mitochondrial enoyl-[acyl-carrier protein] reductase / trans-2-enoyl-CoA reductase: CH63R_07598.

## Reaction sequence 2
Step 1: trans,trans-Farnesyl diphosphate <=> Presqualene diphosphate. 2 trans,trans-Farnesyl diphosphate <=> Diphosphate + Presqualene diphosphate (R00702, EC 2.5.1.21). Catalysed by farnesyl-diphosphate farnesyltransferase: CH63R_06219.
Step 2: Presqualene diphosphate <=> Squalene. Presqualene diphosphate + NADPH + H+ <=> Diphosphate + Squalene + NADP+ (R02872, EC 2.5.1.21). Catalysed by farnesyl-diphosphate farnesyltransferase: CH63R_06219.
Step 3: Squalene <=> (S)-2,3-Epoxysqualene. Squalene + Oxygen + [Reduced NADPH---hemoprotein reductase] <=> (S)-2,3-Epoxysqualene + [Oxidized NADPH---hemoprotein reductase] + H2O (R02874, EC 1.14.14.17). Catalysed by squalene monooxygenase: CH63R_04644.
Step 4: (S)-2,3-Epoxysqualene <=> Lanosterol (R03199, EC 5.4.99.7). Catalysed by lanosterol synthase: CH63R_03890, CH63R_07103.
Step 5: Lanosterol <=> 4,4-Dimethyl-5alpha-cholesta-8,14,24-trien-3beta-ol. Lanosterol + 3 [Reduced NADPH---hemoprotein reductase] + 3 Oxygen <=> 4,4-Dimethyl-5alpha-cholesta-8,14,24-trien-3beta-ol + Formate + 3 [Oxidized NADPH---hemoprotein reductase] + 4 H2O (R05640, EC 1.14.14.154). Catalysed by sterol 14alpha-demethylase: CH63R_00204, CH63R_00557.
Step 6: 4,4-Dimethyl-5alpha-cholesta-8,14,24-trien-3beta-ol <=> 14-Demethyllanosterol. 14-Demethyllanosterol + NADP+ <=> 4,4-Dimethyl-5alpha-cholesta-8,14,24-trien-3beta-ol + NADPH + H+ (R05639, EC 1.3.1.70). Catalysed by Delta14-sterol reductase: CH63R_03458, CH63R_08596.
Step 7: 14-Demethyllanosterol <=> 4alpha-Methylzymosterol-4-carboxylate. 14-Demethyllanosterol + 6 Ferrocytochrome b5 + 3 Oxygen + 6 H+ <=> 4alpha-Methylzymosterol-4-carboxylate + 6 Ferricytochrome b5 + 4 H2O (R07509, EC 1.14.18.9). Catalysed by methylsterol monooxygenase: CH63R_03833, CH63R_04639, CH63R_13325.
Step 8: 4alpha-Methylzymosterol-4-carboxylate <=> 3-Keto-4-methylzymosterol. 4alpha-Methylzymosterol-4-carboxylate + NADP+ <=> 3-Keto-4-methylzymosterol + NADPH + H+ + CO2 (R07494, EC 1.1.1.170). Catalysed by sterol-4alpha-carboxylate 3-dehydrogenase (decarboxylating): CH63R_00640.
Step 9: 3-Keto-4-methylzymosterol <=> 4alpha-Methylzymosterol. 3-Keto-4-methylzymosterol + NADPH + H+ <=> 4alpha-Methylzymosterol + NADP+ (R07495, EC 1.1.1.270). Catalysed by 3-keto steroid reductase: CH63R_08186.
Step 10: 4alpha-Methylzymosterol <=> 4alpha-Carboxy-5alpha-cholesta-8,24-dien-3beta-ol. 4alpha-Methylzymosterol + 6 Ferrocytochrome b5 + 3 Oxygen + 6 H+ <=> 4alpha-Carboxy-5alpha-cholesta-8,24-dien-3beta-ol + 6 Ferricytochrome b5 + 4 H2O (R12403, EC 1.14.18.9). Catalysed by methylsterol monooxygenase: CH63R_03833, CH63R_04639, CH63R_13325.
Step 11: 4alpha-Carboxy-5alpha-cholesta-8,24-dien-3beta-ol <=> Zymosterone. 4alpha-Carboxy-5alpha-cholesta-8,24-dien-3beta-ol + NADP+ <=> Zymosterone + NADPH + H+ + CO2 (R12404, EC 1.1.1.170). Catalysed by sterol-4alpha-carboxylate 3-dehydrogenase (decarboxylating): CH63R_00640.
Step 12: Zymosterone <=> Zymosterol. Zymosterone + NADPH + H+ <=> Zymosterol + NADP+ (R12405, EC 1.1.1.270). Catalysed by 3-keto steroid reductase: CH63R_08186.
Step 13: Zymosterol <=> Fecosterol. S-Adenosyl-L-methionine + Zymosterol <=> S-Adenosyl-L-homocysteine + Fecosterol (R04427, EC 2.1.1.41). Catalysed by sterol 24-C-methyltransferase: CH63R_07675, CH63R_11163, CH63R_11195.
Step 14: Fecosterol <=> Episterol (R07497). Catalysed by C-8 sterol isomerase: CH63R_04152.
Step 15: Episterol <=> 5-Dehydroepisterol. Episterol + 2 Ferrocytochrome b5 + Oxygen + 2 H+ <=> 5-Dehydroepisterol + 2 Ferricytochrome b5 + 2 H2O (R07491, EC 1.14.19.20). Catalysed by Delta7-sterol 5-desaturase: CH63R_00352, CH63R_02632.
Step 16: 5-Dehydroepisterol <=> Ergosta-5,7,22,24(28)-tetraen-3beta-ol. 5-Dehydroepisterol + NADPH + H+ + Oxygen <=> Ergosta-5,7,22,24(28)-tetraen-3beta-ol + NADP+ + 2 H2O (R07506, EC 1.14.19.41). Catalysed by sterol 22-desaturase: CH63R_04552, CH63R_14243.
Step 17: Ergosta-5,7,22,24(28)-tetraen-3beta-ol <=> Ergosterol. Ergosterol + NADP+ <=> Ergosta-5,7,22,24(28)-tetraen-3beta-ol + NADPH + H+ (R05641, EC 1.3.1.71). Catalysed by Delta24(24(1))-sterol reductase: CH63R_03797, CH63R_08737.
Step 18: Ergosterol <=> Vitamin D2. Ergosterol + hn <=> Vitamin D2 (R03677). Non-enzymatic.

## Reaction sequence 3
Step 1: Acetyl-CoA + Oxaloacetate <=> Citrate. Citrate + CoA <=> Acetyl-CoA + H2O + Oxaloacetate (R00351, EC 2.3.3.1, 2.3.3.5). Catalysed by citrate synthase: CH63R_06685, CH63R_06953, CH63R_12651.
Step 2: Citrate <=> Isocitrate. Citrate <=> cis-Aconitate + H2O (R01325, EC 4.2.1.3). Catalysed by aconitate hydratase: CH63R_06152, CH63R_11912. Then: Isocitrate <=> cis-Aconitate + H2O (R01900, EC 4.2.1.3). Catalysed by aconitate hydratase: CH63R_06152, CH63R_11912. Alternatively: Citrate <=> Isocitrate (R01324, EC 4.2.1.3). Catalysed by aconitate hydratase: CH63R_06152, CH63R_11912.
Step 3: Isocitrate <=> 2-Oxoglutarate. Isocitrate + NADP+ <=> Oxalosuccinate + NADPH + H+ (R01899, EC 1.1.1.42). Catalysed by isocitrate dehydrogenase: CH63R_09103. Then: Oxalosuccinate <=> 2-Oxoglutarate + CO2 (R00268, EC 1.1.1.42). Catalysed by isocitrate dehydrogenase: CH63R_09103. Alternatively: Isocitrate + NADP+ <=> 2-Oxoglutarate + CO2 + NADPH + H+ (R00267, EC 1.1.1.42). Catalysed by isocitrate dehydrogenase: CH63R_09103. Alternatively: Isocitrate + NAD+ <=> 2-Oxoglutarate + CO2 + NADH + H+ (R00709, EC 1.1.1.41). Catalysed by isocitrate dehydrogenase (NAD+): CH63R_07762, CH63R_11198.
Step 4: 2-Oxoglutarate + Enzyme N6-(lipoyl)lysine => [Dihydrolipoyllysine-residue succinyltransferase] S-succinyldihydrolipoyllysine. 2-Oxoglutarate + Thiamin diphosphate <=> 3-Carboxy-1-hydroxypropyl-ThPP + CO2 (R00621, EC 1.2.4.2). Catalysed by 2-oxoglutarate dehydrogenase E1 component: CH63R_00273, CH63R_12875. Then: 3-Carboxy-1-hydroxypropyl-ThPP + Enzyme N6-(lipoyl)lysine <=> [Dihydrolipoyllysine-residue succinyltransferase] S-succinyldihydrolipoyllysine + Thiamin diphosphate (R03316, EC 1.2.4.2). Catalysed by 2-oxoglutarate dehydrogenase E1 component: CH63R_00273, CH63R_12875. Alternatively: 2-Oxoglutarate + Enzyme N6-(lipoyl)lysine <=> [Dihydrolipoyllysine-residue succinyltransferase] S-succinyldihydrolipoyllysine + CO2 (R01700, EC 1.2.4.2). Catalysed by 2-oxoglutarate dehydrogenase E1 component: CH63R_00273, CH63R_12875.
Step 5: [Dihydrolipoyllysine-residue succinyltransferase] S-succinyldihydrolipoyllysine => Succinyl-CoA + Enzyme N6-(dihydrolipoyl)lysine. Succinyl-CoA + Enzyme N6-(dihydrolipoyl)lysine <=> CoA + [Dihydrolipoyllysine-residue succinyltransferase] S-succinyldihydrolipoyllysine (R02570, EC 2.3.1.61). Catalysed by 2-oxoglutarate dehydrogenase E2 component (dihydrolipoamide succinyltransferase): CH63R_00274, CH63R_01108.
Step 6: Enzyme N6-(dihydrolipoyl)lysine <=> Enzyme N6-(lipoyl)lysine. Enzyme N6-(dihydrolipoyl)lysine + NAD+ <=> Enzyme N6-(lipoyl)lysine + NADH + H+ (R07618, EC 1.8.1.4). Catalysed by dihydrolipoyl dehydrogenase: CH63R_01136.
Step 7: Succinyl-CoA <=> Succinate. GTP + Succinate + CoA <=> GDP + Orthophosphate + Succinyl-CoA (R00432, EC 6.2.1.4). Catalysed by succinyl-CoA synthetase alpha subunit: CH63R_08804, CH63R_13289; succinyl-CoA synthetase beta subunit: CH63R_08762, CH63R_10222. Alternatively: ITP + Succinate + CoA <=> IDP + Orthophosphate + Succinyl-CoA (R00727, EC 6.2.1.4). Catalysed by succinyl-CoA synthetase alpha subunit: CH63R_08804, CH63R_13289; succinyl-CoA synthetase beta subunit: CH63R_08762, CH63R_10222.
Step 8: Succinate <=> Fumarate. Quinone + Succinate <=> Hydroquinone + Fumarate (R02164, EC 1.3.5.1). Catalysed by succinate dehydrogenase (ubiquinone) flavoprotein subunit: CH63R_00524; succinate dehydrogenase (ubiquinone) iron-sulfur subunit: CH63R_00525; succinate dehydrogenase (ubiquinone) cytochrome b560 subunit: CH63R_03703; succinate dehydrogenase (ubiquinone) membrane anchor subunit: CH63R_05788.
Step 9: Fumarate <=> (S)-Malate. (S)-Malate <=> Fumarate + H2O (R01082, EC 4.2.1.2). Catalysed by fumarate hydratase, class II: CH63R_07445.
Step 10: (S)-Malate <=> Oxaloacetate. (S)-Malate + NAD+ <=> Oxaloacetate + NADH + H+ (R00342, EC 1.1.1.37). Catalysed by malate dehydrogenase: CH63R_01713, CH63R_02636, CH63R_05304.

## Reaction sequence 4
Step 1: Pyruvate <=> (S)-2-Acetolactate. (S)-2-Acetolactate + CO2 <=> 2 Pyruvate (R00226, EC 2.2.1.6). Catalysed by acetolactate synthase I/II/III large subunit: CH63R_11471; acetolactate synthase I/III small subunit: CH63R_10105.
Step 2: (S)-2-Acetolactate <=> 3-Hydroxy-3-methyl-2-oxobutanoic acid (R05071, EC 1.1.1.86). Catalysed by ketol-acid reductoisomerase: CH63R_09270.
Step 3: 3-Hydroxy-3-methyl-2-oxobutanoic acid => (R)-2,3-Dihydroxy-3-methylbutanoate. (R)-2,3-Dihydroxy-3-methylbutanoate + NADP+ <=> 3-Hydroxy-3-methyl-2-oxobutanoic acid + NADPH + H+ (R04440, EC 1.1.1.86). Catalysed by ketol-acid reductoisomerase: CH63R_09270.
* Alternative to steps 2-3: (S)-2-Acetolactate => (R)-2,3-Dihydroxy-3-methylbutanoate. (R)-2,3-Dihydroxy-3-methylbutanoate + NADP+ <=> (S)-2-Acetolactate + NADPH + H+ (R04439, EC 1.1.1.86). Catalysed by ketol-acid reductoisomerase: CH63R_09270.
Step 4: (R)-2,3-Dihydroxy-3-methylbutanoate <=> 3-Methyl-2-oxobutanoic acid. (R)-2,3-Dihydroxy-3-methylbutanoate <=> 3-Methyl-2-oxobutanoic acid + H2O (R04441, EC 4.2.1.9). Catalysed by dihydroxy-acid dehydratase: CH63R_01836, CH63R_13103.
Step 5: 3-Methyl-2-oxobutanoic acid <=> L-Valine. L-Valine + 2-Oxoglutarate <=> 3-Methyl-2-oxobutanoic acid + L-Glutamate (R01214, EC 2.6.1.42). Catalysed by branched-chain amino acid aminotransferase: CH63R_08074, CH63R_08517, CH63R_09531, CH63R_09767, CH63R_11132, CH63R_14083.
Step 6: New starting compound: 2-Oxobutanoate <=> (S)-2-Aceto-2-hydroxybutanoate. Pyruvate + 2-Oxobutanoate <=> (S)-2-Aceto-2-hydroxybutanoate + CO2 (R08648, EC 2.2.1.6). Catalysed by acetolactate synthase I/II/III large subunit: CH63R_11471; acetolactate synthase I/III small subunit: CH63R_10105.
Step 7: (S)-2-Aceto-2-hydroxybutanoate <=> (R)-3-Hydroxy-3-methyl-2-oxopentanoate (R05069, EC 1.1.1.86). Catalysed by ketol-acid reductoisomerase: CH63R_09270.
Step 8: (R)-3-Hydroxy-3-methyl-2-oxopentanoate => (R)-2,3-Dihydroxy-3-methylpentanoate. (R)-2,3-Dihydroxy-3-methylpentanoate + NADP+ <=> (R)-3-Hydroxy-3-methyl-2-oxopentanoate + NADPH + H+ (R05068, EC 1.1.1.86). Catalysed by ketol-acid reductoisomerase: CH63R_09270.
Step 9: (R)-2,3-Dihydroxy-3-methylpentanoate <=> (S)-3-Methyl-2-oxopentanoic acid. (R)-2,3-Dihydroxy-3-methylpentanoate <=> (S)-3-Methyl-2-oxopentanoic acid + H2O (R05070, EC 4.2.1.9). Catalysed by dihydroxy-acid dehydratase: CH63R_01836, CH63R_13103.
Step 10: (S)-3-Methyl-2-oxopentanoic acid <=> L-Isoleucine. L-Isoleucine + 2-Oxoglutarate <=> (S)-3-Methyl-2-oxopentanoic acid + L-Glutamate (R02199, EC 2.6.1.42). Catalysed by branched-chain amino acid aminotransferase: CH63R_08074, CH63R_08517, CH63R_09531, CH63R_09767, CH63R_11132, CH63R_14083.

## Reaction sequence 5
Step 1: 5-Phospho-alpha-D-ribose 1-diphosphate <=> 1-(5-Phospho-D-ribosyl)-ATP. 1-(5-Phospho-D-ribosyl)-ATP + Diphosphate <=> ATP + 5-Phospho-alpha-D-ribose 1-diphosphate (R01071, EC 2.4.2.17). Catalysed by ATP phosphoribosyltransferase: CH63R_01032.
Step 2: 1-(5-Phospho-D-ribosyl)-ATP <=> Phosphoribosyl-AMP. 1-(5-Phospho-D-ribosyl)-ATP + H2O <=> Phosphoribosyl-AMP + Diphosphate (R04035, EC 3.6.1.31). Catalysed by phosphoribosyl-ATP pyrophosphohydrolase / phosphoribosyl-AMP cyclohydrolase / histidinol dehydrogenase: CH63R_05802.
Step 3: Phosphoribosyl-AMP <=> 5-(5-Phospho-D-ribosylaminoformimino)-1-(5-phosphoribosyl)-imidazole-4-carboxamide. Phosphoribosyl-AMP + H2O <=> 5-(5-Phospho-D-ribosylaminoformimino)-1-(5-phosphoribosyl)-imidazole-4-carboxamide (R04037, EC 3.5.4.19). Catalysed by phosphoribosyl-ATP pyrophosphohydrolase / phosphoribosyl-AMP cyclohydrolase / histidinol dehydrogenase: CH63R_05802.
Step 4: 5-(5-Phospho-D-ribosylaminoformimino)-1-(5-phosphoribosyl)-imidazole-4-carboxamide <=> N-(5'-Phospho-D-1'-ribulosylformimino)-5-amino-1-(5''-phospho-D-ribosyl)-4-imidazolecarboxamide (R04640, EC 5.3.1.16). Catalysed by phosphoribosylformimino-5-aminoimidazole carboxamide ribotide isomerase: CH63R_02935.
Step 5: N-(5'-Phospho-D-1'-ribulosylformimino)-5-amino-1-(5''-phospho-D-ribosyl)-4-imidazolecarboxamide <=> D-erythro-1-(Imidazol-4-yl)glycerol 3-phosphate. N-(5'-Phospho-D-1'-ribulosylformimino)-5-amino-1-(5''-phospho-D-ribosyl)-4-imidazolecarboxamide + L-Glutamine <=> D-erythro-1-(Imidazol-4-yl)glycerol 3-phosphate + 1-(5'-Phosphoribosyl)-5-amino-4-imidazolecarboxamide + L-Glutamate (R04558, EC 4.3.2.10). Catalysed by imidazole glycerol-phosphate synthase: CH63R_09199.
Step 6: D-erythro-1-(Imidazol-4-yl)glycerol 3-phosphate <=> 3-(Imidazol-4-yl)-2-oxopropyl phosphate. D-erythro-1-(Imidazol-4-yl)glycerol 3-phosphate <=> 3-(Imidazol-4-yl)-2-oxopropyl phosphate + H2O (R03457, EC 4.2.1.19). Catalysed by imidazoleglycerol-phosphate dehydratase: CH63R_04277.
Step 7: 3-(Imidazol-4-yl)-2-oxopropyl phosphate <=> L-Histidinol phosphate. L-Histidinol phosphate + 2-Oxoglutarate <=> 3-(Imidazol-4-yl)-2-oxopropyl phosphate + L-Glutamate (R03243, EC 2.6.1.9). Catalysed by histidinol-phosphate aminotransferase: CH63R_07816.
Step 8: L-Histidinol phosphate <=> L-Histidinol. L-Histidinol phosphate + H2O <=> L-Histidinol + Orthophosphate (R03013, EC 3.1.3.15). Catalysed by histidinol-phosphatase (PHP family): CH63R_04836.
Step 9: L-Histidinol <=> L-Histidinal. L-Histidinol + NAD+ <=> L-Histidinal + NADH + H+ (R03012, EC 1.1.1.23). Catalysed by phosphoribosyl-ATP pyrophosphohydrolase / phosphoribosyl-AMP cyclohydrolase / histidinol dehydrogenase: CH63R_05802.
Step 10: L-Histidinal <=> L-Histidine. L-Histidinal + H2O + NAD+ <=> L-Histidine + NADH + H+ (R01163, EC 1.1.1.23). Catalysed by phosphoribosyl-ATP pyrophosphohydrolase / phosphoribosyl-AMP cyclohydrolase / histidinol dehydrogenase: CH63R_05802.

## Reaction sequence 6
Step 1: 2-Oxoglutarate + Acetyl-CoA <=> (R)-2-Hydroxybutane-1,2,4-tricarboxylate. Acetyl-CoA + H2O + 2-Oxoglutarate <=> (R)-2-Hydroxybutane-1,2,4-tricarboxylate + CoA (R00271, EC 2.3.3.14). Catalysed by homocitrate synthase: CH63R_05833.
Step 2: (R)-2-Hydroxybutane-1,2,4-tricarboxylate <=> (Z)-But-1-ene-1,2,4-tricarboxylate. (R)-2-Hydroxybutane-1,2,4-tricarboxylate <=> (Z)-But-1-ene-1,2,4-tricarboxylate + H2O (R03444, EC 4.2.1.-). Catalysed by homoaconitase: CH63R_09120.
Step 3: (Z)-But-1-ene-1,2,4-tricarboxylate <=> Homoisocitrate. Homoisocitrate <=> (Z)-But-1-ene-1,2,4-tricarboxylate + H2O (R04371, EC 4.2.1.36). Catalysed by homoaconitate hydratase: CH63R_04010, CH63R_10446.
Step 4: Homoisocitrate <=> 2-Oxoadipate. Homoisocitrate + NAD+ <=> 2-Oxoadipate + CO2 + NADH + H+ (R01934, EC 1.1.1.87). Catalysed by homoisocitrate dehydrogenase: CH63R_06308.
Step 5: 2-Oxoadipate <=> L-2-Aminoadipate. L-2-Aminoadipate + 2-Oxoglutarate <=> 2-Oxoadipate + L-Glutamate (R01939, EC 2.6.1.39). Catalysed by aromatic amino acid aminotransferase I / 2-aminoadipate transaminase: CH63R_00489.
Step 6: L-2-Aminoadipate <=> L-2-Aminoadipate adenylate. L-2-Aminoadipate + ATP <=> L-2-Aminoadipate adenylate + Diphosphate (R03098, EC 1.2.1.95). Catalysed by L-2-aminoadipate reductase: CH63R_10366.
Step 7: L-2-Aminoadipate adenylate <=> alpha-Aminoadipoyl-S-acyl enzyme. L-2-Aminoadipate adenylate + Holo-Lys2 <=> alpha-Aminoadipoyl-S-acyl enzyme + AMP (R04863, EC 1.2.1.95). Catalysed by L-2-aminoadipate reductase: CH63R_10366.
Step 8: alpha-Aminoadipoyl-S-acyl enzyme <=> L-2-Aminoadipate 6-semialdehyde. alpha-Aminoadipoyl-S-acyl enzyme + NADPH + H+ <=> L-2-Aminoadipate 6-semialdehyde + Holo-Lys2 + NADP+ (R04390, EC 1.2.1.95). Catalysed by L-2-aminoadipate reductase: CH63R_10366.
Step 9: L-2-Aminoadipate 6-semialdehyde <=> N6-(L-1,3-Dicarboxypropyl)-L-lysine. N6-(L-1,3-Dicarboxypropyl)-L-lysine + NADP+ + H2O <=> L-Glutamate + L-2-Aminoadipate 6-semialdehyde + NADPH + H+ (R02315, EC 1.5.1.10). Catalysed by saccharopine dehydrogenase (NADP+, L-glutamate forming): CH63R_03270, CH63R_08861.
Step 10: N6-(L-1,3-Dicarboxypropyl)-L-lysine <=> L-Lysine. N6-(L-1,3-Dicarboxypropyl)-L-lysine + NAD+ + H2O <=> L-Lysine + 2-Oxoglutarate + NADH + H+ (R00715, EC 1.5.1.7). Catalysed by saccharopine dehydrogenase (NAD+, L-lysine forming): CH63R_05808.

## Reaction sequence 7
Step 1: 5-Phospho-alpha-D-ribose 1-diphosphate + L-Glutamine <=> 5-Phosphoribosylamine. 5-Phosphoribosylamine + Diphosphate + L-Glutamate <=> L-Glutamine + 5-Phospho-alpha-D-ribose 1-diphosphate + H2O (R01072, EC 2.4.2.14). Catalysed by amidophosphoribosyltransferase: CH63R_08776.
Step 2: 5-Phosphoribosylamine <=> 5'-Phosphoribosylglycinamide. ATP + 5-Phosphoribosylamine + Glycine <=> ADP + Orthophosphate + 5'-Phosphoribosylglycinamide (R04144, EC 6.3.4.13). Catalysed by phosphoribosylamine--glycine ligase / phosphoribosylformylglycinamidine cyclo-ligase: CH63R_02593, CH63R_10926.
Step 3: 5'-Phosphoribosylglycinamide <=> 5'-Phosphoribosyl-N-formylglycinamide. 10-Formyltetrahydrofolate + 5'-Phosphoribosylglycinamide <=> Tetrahydrofolate + 5'-Phosphoribosyl-N-formylglycinamide (R04325, EC 2.1.2.2). Catalysed by phosphoribosylglycinamide formyltransferase: CH63R_11816.
Step 4: 5'-Phosphoribosyl-N-formylglycinamide <=> 2-(Formamido)-N1-(5'-phosphoribosyl)acetamidine. ATP + 5'-Phosphoribosyl-N-formylglycinamide + L-Glutamine + H2O <=> ADP + Orthophosphate + 2-(Formamido)-N1-(5'-phosphoribosyl)acetamidine + L-Glutamate (R04463, EC 6.3.5.3). Catalysed by phosphoribosylformylglycinamidine synthase: CH63R_04198.

The pathway described above: Metabolic pathways - Colletotrichum higginsianum
KEGG pathway chig01100
Class: Pathway map
